Phosphatidylcholine Biosynthesis PC(20:1(11Z)/18:2(9Z,12Z)) (PW132712)

Organism: Mus musculus
Category: Metabolic
Propagated by homology from PW015471

Reactions among these elements:
1. Ethanolamine + Adenosine triphosphate => O-Phosphoethanolamine + Adenosine diphosphate + Hydrogen Ion; enzyme: Choline/ethanolamine kinase (Chka)
2. Cytidine triphosphate + O-Phosphoethanolamine => Pyrophosphate + CDP-ethanolamine; enzyme: Ethanolamine-phosphate cytidylyltransferase (Pcyt2)
3. CDP-ethanolamine + DG(20:1(11Z)/18:2(9Z,12Z)/0:0) => Cytidine monophosphate + PE(20:1(11Z)/18:2(9Z,12Z)); enzyme: Choline/ethanolaminephosphotransferase
4. S-Adenosylmethionine + PE(20:1(11Z)/18:2(9Z,12Z)) => S-Adenosylhomocysteine + PE-NMe(20:1(11Z)/18:2(9Z,12Z)); enzyme: Phosphatidylethanolamine N-methyltransferase
5. PE-NMe(20:1(11Z)/18:2(9Z,12Z)) + S-Adenosylmethionine => PE-NMe2(20:1(11Z)/18:2(9Z,12Z)) + S-Adenosylhomocysteine; enzyme: Phosphatidylethanolamine N-methyltransferase
6. S-Adenosylmethionine + PE-NMe2(20:1(11Z)/18:2(9Z,12Z)) => S-Adenosylhomocysteine + PC(20:1(11Z)/18:2(9Z,12Z)); enzyme: Phosphatidylethanolamine N-methyltransferase
7. Choline + Adenosine triphosphate => Phosphorylcholine + Adenosine diphosphate; enzyme: Choline/ethanolamine kinase (Chka)
8. Phosphorylcholine + Cytidine triphosphate + Hydrogen Ion => CDP-Choline + Pyrophosphate; enzyme: Choline-phosphate cytidylyltransferase (Pcyt1a)
9. CDP-Choline + DG(20:1(11Z)/18:2(9Z,12Z)/0:0) => Cytidine monophosphate + Hydrogen Ion + PC(20:1(11Z)/18:2(9Z,12Z)); enzyme: Choline/ethanolaminephosphotransferase
10. PS(20:1(11Z)/18:2(9Z,12Z)) => PE(20:1(11Z)/18:2(9Z,12Z)) + Carbon dioxide; enzyme: Phosphatidylserine decarboxylase

Proteins:
Ethanolamine-phosphate cytidylyltransferase (Pcyt2, Q922E4); Phosphatidylethanolamine N-methyltransferase (Pemt, Q61907); Phosphatidylethanolamine N-methyltransferase (Pemt, Q8R0I1); Choline-phosphate cytidylyltransferase; Choline/ethanolamine kinase; Choline/EthanolaminePhosphoTransferase

Genes in the diagram:
Chka, Cept1

Metabolites:
Adenosine diphosphate; Adenosine triphosphate; Carbon dioxide; CDP-Choline; CDP-ethanolamine; Choline; Cytidine monophosphate; Cytidine triphosphate; DG(20:1(11Z)/18:2(9Z,12Z)/0:0); Ethanolamine; Hydrogen Ion; O-Phosphoethanolamine; PC(20:1(11Z)/18:2(9Z,12Z)); PE(20:1(11Z)/18:2(9Z,12Z)); PE-NMe(20:1(11Z)/18:2(9Z,12Z)); PE-NMe2(20:1(11Z)/18:2(9Z,12Z)); Phosphorylcholine; PS(20:1(11Z)/18:2(9Z,12Z)); Pyrophosphate; S-Adenosylhomocysteine; S-Adenosylmethionine

Summary:
Phosphatidylcholines (PC) are a class of phospholipids that incorporate a phosphocholine headgroup into a diacylglycerol backbone. They are the most abundant phospholipid in eukaryotic cell membranes and has both structural and signalling roles. In eukaryotes, there exist two phosphatidylcholine biosynthesis pathways: the Kennedy pathway and the methylation pathway. The Kennedy pathway begins with the direct phosphorylation of free choline into phosphocholine followed by conversion into CDP-choline and subsequently phosphatidylcholine. It is the major synthesis route in animals. The methylation pathway involves the 3 successive methylations of phosphatidylethanolamine to form phosphatidylcholine. The first reaction of the Kennedy pathway involves the cytosol-localized enzyme choline/ethanolamine kinase catalyzing the conversion of choline into phosphocholine. Second, choline-phosphate cytidylyltransferase, localized to the endoplasmic reticulum membrane, catalyzes the conversion of phosphocholine to CDP-choline. Last, choline/ethanolaminephosphotransferase catalyzes phosphatidylcholine biosynthesis from CDP-choline. It requires either magnesium or manganese ions as cofactors. A parallel Kennedy pathway forms phosphatidylethanolamine from ethanolamine - the only difference being a different enzyme, ethanolamine-phosphate cytidylyltransferase, catalyzing the second step. Phosphatidylethanolamine is also synthesized from phosphatidylserine in the mitochondrial membrane by phosphatidylserine decarboxylase. Phosphatidylethanolamine funnels into the methylation pathway in which phosphatidylethanolamine N-methyltransferase (PEMT) then catalyzes three sequential N-methylation steps to convert phosphatidylethanolamine to phosphatidylcholine. PEMT uses S-adenosyl-L-methionine as a methyl donor.